Aminobenzoate degradation in an organism or community that the file does not name
Subsystem of 1496.6008.PATRIC.KEGGprot.bhi (csbl/cdifficile_diet_interactions), a genome-scale metabolic model of an organism or community that the file does not name. It holds 4 reactions and 8 genes.
The model file names no subsystems; reactions are grouped by the subsystem or pathway that their identifiers have in BiGG, VMH, KEGG or MetaCyc, so a group may be only a fragment of its pathway.
The model names genes by KEGG entries, such as cdc:CD196_2518. These are probably homologs, not this organism's own genes.

- 3-Hydroxy-5-oxohexanoate + Acetyl-CoA <=> 3-Hydroxy-5-oxohexanoyl-CoA + Acetate in the cytosol. 3-hydroxy-5-oxohexanoyl-CoA:acetate CoA-transferase (EC 2.8.3.-, 2.8.3.8), encoded by cdc:CD196_2518 or cdf:CD630_26780.
- Cyanobenzene + 2 H2O <=> Benzoate + NH3 in the cytosol. Nitrile aminohydrolase (EC 3.5.5.1), encoded by cdf:CD630_28420 or lrs:PX52LOC_04805.
- Benzamide + H2O => NH3 + Benzoate in the cytosol. Acylamide aminohydrolase (EC 3.5.1.4), encoded by lagg:B0E33_10030 or fbt:D770_25305 or vei:Veis_0353.
- 4-Hydroxybenzoate + H+ => Phenol + CO2 in the cytosol. 4-Hydroxybenzoate Carboxy-Lyase (Phenol-Forming) (EC 4.1.1.61), encoded by din:Selin_2041.